AGORA 1.03 Bacteroides dorei DSM 17855: Reactions with no subsystem
Organism: Bacteroides dorei DSM 17855
10 reactions and 24 genes.

1. ATP synthase (four protons for one ATP)
   ADP [cytosol] + 4 proton [extracellular space] + hydrogenphosphate [cytosol] → ATP [cytosol] + Water [cytosol] + 3 proton [cytosol]
   Genes: 483217.6.peg.2141 and 483217.6.peg.3087 and 483217.6.peg.3088 and 483217.6.peg.3090 and 483217.6.peg.3091 and 483217.6.peg.3092 and 483217.6.peg.3093 and 483217.6.peg.3094 and 483217.6.peg.3096

2. cytochrome oxidase bd (ubiquinol-8: 2 protons)
   2 proton [cytosol] + 0.5 O2 [cytosol] + Ubiquinol-8 [cytosol] → Water [cytosol] + 2 proton [extracellular space] + Ubiquinone-8 [cytosol]
   Genes: 483217.6.peg.1489 or (483217.6.peg.2966 and 483217.6.peg.2967)

3. hydrogen:ferredoxin oxidoreductase
   Reduced ferredoxin → Oxidized ferredoxin + Hydrogen  (cytosol)

4. hydrogenase (ubiquinone-8: 2 protons)
   Hydrogen [cytosol] + 2 proton [cytosol] + Ubiquinone-8 [cytosol] → 2 proton [extracellular space] + Ubiquinol-8 [cytosol]
   Genes: 483217.6.peg.2967

5. NADH dehydrogenase (ubiquinone-8 )
   proton + Nicotinamide adenine dinucleotide - reduced + Ubiquinone-8 → Nicotinamide adenine dinucleotide + Ubiquinol-8  (cytosol)
   Genes: 483217.6.peg.2220 or 483217.6.peg.3666

6. NADH dehydrogenase (ubiquinone-8 & 3.5 protons), EC 1.6.5.3
   4.5 proton [cytosol] + Nicotinamide adenine dinucleotide - reduced [cytosol] + Ubiquinone-8 [cytosol] → 3.5 proton [extracellular space] + Nicotinamide adenine dinucleotide [cytosol] + Ubiquinol-8 [cytosol]
   Genes: 483217.6.peg.2916 and 483217.6.peg.2917 and 483217.6.peg.2918 and 483217.6.peg.2919 and 483217.6.peg.2920 and 483217.6.peg.2921 and 483217.6.peg.2922 and 483217.6.peg.2923 and 483217.6.peg.2924 and 483217.6.peg.2925

7. NADH dehydrogenase (demethylmenaquinone-8 & 0 protons)
   2-Demethylmenaquinone 8 + proton + Nicotinamide adenine dinucleotide - reduced → 2-Demethylmenaquinol 8 + Nicotinamide adenine dinucleotide  (cytosol)
   Genes: 483217.6.peg.2220 or 483217.6.peg.3666

8. biomass536
   0.0078094 acyl carrier protein + 0.029088 Peptidoglycan polymer (n subunits) + 0.50006 L-alanine + 0.0078094 S-Adenosyl-L-methionine + 0.28827 L-argininium(1+) + 0.23468 L-asparagine + 0.23468 L-aspartate(1-) + 40.1701 ATP + 0.0078094 calcium(2+) + 0.0078094 Chloride + 0.0078094 Coenzyme A + 0.0078094 Co2+ + 0.029088 core oligosaccharide lipid A + 0.12988 CTP + 0.0078094 Cu2+ + 0.08898 L-cysteine + 0.011747 dATP + 0.011747 dCTP + 0.011747 dGTP + DNA replication + 0.011747 dTTP + 0.0078094 Flavin adenine dinucleotide oxidized + 0.0078094 Fe2+ + 0.0078094 Fe3+ + 0.25601 L-glutamine + 0.25601 L-glutamate(1-) + 0.5958 Glycine + 0.2091 GTP + 34.7965 Water + 0.092623 L-histidine + 0.28255 L-isoleucine + 0.0078094 potassium + 0.43866 L-leucine + 0.33355 L-lysinium(1+) + 0.14934 L-methionine + 0.0078094 magnesium + 0.0078094 Mn2+ + 0.0078094 Nicotinamide adenine dinucleotide + 0.0078094 Nicotinamide adenine dinucleotide phosphate + 0.18056 L-phenylalanine + 0.21543 L-proline + Protein biosynthesis + 0.0078094 Pyridoxal 5-phosphate + 0.0078094 Riboflavin + RNA transcription + 0.2097 L-serine + 0.0078094 sulfate + 0.24665 L-threonine + 0.055157 L-tryptophan + 0.13425 L-tyrosine + 0.029088 Undecaprenyl diphosphate + 0.14027 UTP + 0.4116 L-valine + 0.0078094 Zinc → 0.029088 Peptidoglycan polymer (n-1 subunits) + 40 ADP + 0.0078094 apoprotein + Produced biomass + 40 proton + 39.9922 hydrogenphosphate + 0.6024 Diphosphate  (cytosol)

9. cytochrome oxidase bd (menaquinol-8: 2 protons)
   2 proton [cytosol] + Menaquinol 8 [cytosol] + 0.5 O2 [cytosol] → Water [cytosol] + 2 proton [extracellular space] + Menaquinone 8 [cytosol]
   Genes: 483217.6.peg.1489 or (483217.6.peg.2966 and 483217.6.peg.2967)

10. NADH dehydrogenase (menaquinone-8 & 0 protons)
   proton + Menaquinone 8 + Nicotinamide adenine dinucleotide - reduced → Menaquinol 8 + Nicotinamide adenine dinucleotide  (cytosol)
   Genes: 483217.6.peg.2220 or 483217.6.peg.3666

Genes: 483217.6.peg.2141, 483217.6.peg.3087, 483217.6.peg.3088, 483217.6.peg.3090, 483217.6.peg.3091, 483217.6.peg.3092, 483217.6.peg.3093, 483217.6.peg.3094, 483217.6.peg.3096, 483217.6.peg.1489, 483217.6.peg.2966, 483217.6.peg.2967, 483217.6.peg.2220, 483217.6.peg.3666, 483217.6.peg.2916, 483217.6.peg.2917, 483217.6.peg.2918, 483217.6.peg.2919, 483217.6.peg.2920, 483217.6.peg.2921, 483217.6.peg.2922, 483217.6.peg.2923, 483217.6.peg.2924, 483217.6.peg.2925